De Novo Triacylglycerol Biosynthesis TG(18:0/18:1(9Z)/22:4(7Z,10Z,13Z,16Z)) (SMP0065860, PW066870)

Organism: Mus musculus
Category: Metabolic

Steps
1. NADH + Dihydroxyacetone phosphate + Hydrogen Ion => NAD + Glycerol 3-phosphate; catalysed by Glycerol-3-phosphate dehydrogenase [NAD(+)], cytoplasmic (Gpd1)
2. Stearoyl-CoA + Glycerol 3-phosphate => Coenzyme A + LPA(18:0/0:0); catalysed by Glycerol-3-phosphate acyltransferase 1, mitochondrial (Gpam)
3. Transport: LPA(18:0/0:0) [Mitochondrial Outer Membrane] => LPA(18:0/0:0) [Endoplasmic Reticulum Membrane]
4. LPA(18:0/0:0) + Oleoyl-CoA => Coenzyme A + PA(18:0/18:1(9Z)); catalysed by 1-acyl-sn-glycerol-3-phosphate acyltransferase beta (Agpat2)
5. Water + PA(18:0/18:1(9Z)) => DG(18:0/18:1(9Z)/0:0) + Phosphate; catalysed by Phosphatidate phosphatase LPIN1 (Lpin1)
6. DG(18:0/18:1(9Z)/0:0) + Adrenoyl-CoA => Coenzyme A + TG(18:0/18:1(9Z)/22:4(7Z,10Z,13Z,16Z)); catalysed by Diacylglycerol O-acyltransferase 1 (Dgat1)

Linked pathways
Glycolysis via Dihydroxyacetone phosphate

Proteins
Diacylglycerol O-acyltransferase 1 (Dgat1, Q9Z2A7); Glycerol-3-phosphate acyltransferase 1, mitochondrial (Gpam, Q61586); Phosphatidate phosphatase LPIN1 (Lpin1, Q91ZP3); 1-acyl-sn-glycerol-3-phosphate acyltransferase beta (Agpat2, Q8K3K7); Glycerol-3-phosphate dehydrogenase [NAD(+)], cytoplasmic (Gpd1, P13707)

Metabolites
Adrenoyl-CoA; Coenzyme A; DG(18:0/18:1(9Z)/0:0); Dihydroxyacetone phosphate; Glycerol 3-phosphate; Hydrogen Ion; LPA(18:0/0:0); NAD; NADH; Oleoyl-CoA; PA(18:0/18:1(9Z)); Phosphate; Stearoyl-CoA; TG(18:0/18:1(9Z)/22:4(7Z,10Z,13Z,16Z)); Water

Summary
A triglyceride (TG, triacylglycerol, TAG, or triacylglyceride) is an ester derived from glycerol and three fatty acids. Triglycerides are the main constituents of body fat in humans and other animals, as well as vegetable fat. They are also present in the blood to enable the bidirectional transference of adipose fat and blood glucose from the liver, and are a major component of human skin oils (Wikipedia). De novo biosynthesis of triglycerides is also known as the phosphatidic acid pathway, and it is mainly associated with the liver and adipose tissue. All membrane-localized enzymes are coloured dark green in the image. First, dihydroxyacetone phosphate (or glycerone phosphate) from glycolysis is used by the cytosolic enzyme glycerol-3-phosphate dehydrogenase [NAD(+)] to synthesize sn-glycerol 3-phosphate. Second, the mitochondrial outer membrane enzyme glycerol-3-phosphate acyltransferase esterifies an acyl-group to the sn-1 position of sn-glycerol 3-phosphate to form 1-acyl-sn-glycerol 3-phosphate (lysophosphatidic acid or LPA). The next three steps are localized to the endoplasmic reticulum membrane. The enzyme 1-acyl-sn-glycerol-3-phosphate acyltransferase converts LPA into phosphatidic acid (1,2-diacyl-sn-glycerol 3-phosphate) by esterifying an acyl-group to the sn-2 position of the glycerol backbone. Next, magnesium-dependent phosphatidate phosphatase catalyzes the conversion of phosphatidic acid into diacylglycerol. Last, the enzyme diacylglycerol O-acyltransferase synthesizes triacylglycerol from diacylglycerol and a fatty acyl-CoA.